Phenylalanine metabolism in Escherichia coli LF82
Subsystem of AGORA2 Escherichia coli LF82, a genome-scale metabolic model of Escherichia coli LF82, version 2.01. It holds 20 reactions and 26 genes.

- D-Erythrose 4-phosphate + H2O + Phosphoenolpyruvate -> 2-Dehydro-3-deoxy-D-arabino-heptonate 7-phosphate + phosphate in the cytosol. 3-deoxy-D-arabino-heptulosonate 7-phosphate synthetase (EC 4.1.2.15), encoded by (LF82_RS08865 or LF82_RS13455 or LF82_RS03555) and unknown genes.
- 2-Dehydro-3-deoxy-D-arabino-heptonate 7-phosphate -> 3-Dehydroquinate + phosphate in the cytosol. 3-dehydroquinate synthase (EC 4.2.3.4), encoded by WP_000439850.1 or LF82_RS17715.
- 3-Dehydroquinate -> 3-Dehydroshikimate + H2O in the cytosol. 3-dehydroquinate dehydratase, irreversible (EC 4.2.1.10), encoded by LF82_RS08800.
- 3-Dehydroshikimate + H+ + NADPH <-> NADP+ + Shikimate in the cytosol. shikimate dehydrogenase (EC 1.1.1.25), encoded by LF82_RS17195 or LF82_RS08795 or WP_000451241.1 or WP_000383457.1.
- NAD+ + Shikimate <-> 3-Dehydroshikimate + H+ + NADH in the cytosol. shikimate:NAD+ 3-oxidoreductase, encoded by WP_000383457.1.
- ATP + Shikimate -> ADP + H+ + Shikimate 5-phosphate in the cytosol. shikimate kinase (EC 2.7.1.71), encoded by 591946.4.3437_1.peg.
- Phosphoenolpyruvate + Shikimate 5-phosphate <-> 5-O-(1-Carboxyvinyl)-3-phosphoshikimate + phosphate in the cytosol. 3-phosphoshikimate 1-carboxyvinyltransferase (EC 2.5.1.19), encoded by 591946.4.848_6.peg.
- 5-O-(1-Carboxyvinyl)-3-phosphoshikimate -> chorismate + phosphate in the cytosol. chorismate synthase (EC 4.2.3.5), encoded by 591946.4.2366.peg.
- chorismate -> Prephenate in the cytosol. chorismate mutase (EC 5.4.99.5), encoded by 591946.4.2595_10_13.peg or 591946.4.2596_10_23.peg or 591946.4.443_10.peg.
- L-Arogenate + 2-Oxoglutarate <-> L-glutamate + Prephenate in the cytosol. L-arogenate aminotransferase, encoded by WP_048818321.1 or LF82_RS16175.
- 2-Oxoglutarate + L-phenylalanine <-> L-glutamate + keto-phenylpyruvate in the cytosol. Phenylalanine Transaminase (EC 2.6.1.1, 2.6.1.42, 2.6.1.5, 2.6.1.57, 2.6.1.58, 2.6.1.9), encoded by 591946.4.1412_21.peg or 591946.4.2058_20.peg or 591946.4.2675_21.peg or 591946.4.4147_16.peg or 591946.4.868_21.peg.
- O2 + keto-phenylpyruvate -> 2-Hydroxyphenylacetate + CO2 in the cytosol. Phenylpyruvate:Oxygen Oxidoreductase (Hydroxylating, Decarboxylating) (EC 1.13.11.27), encoded by LF82_RS22600 or LF82_RS22600.
- L-Arogenate + Oxaloacetate <-> L-aspartate + Prephenate in the cytosol. L-arogenate:2-oxoglutarate aminotransferase (EC 2.6.1.57), encoded by 591946.4.1412_21.peg or 591946.4.2058_20.peg or 591946.4.2675_21.peg or 591946.4.4147_16.peg or 591946.4.868_21.peg.
- H+ + Prephenate -> CO2 + H2O + keto-phenylpyruvate in the cytosol. prephenate dehydratase (EC 4.2.1.51), encoded by 591946.4.2595_10_13.peg.
- NADP+ + Quinate <-> 3-Dehydroquinate + H+ + NADPH in the cytosol. L-quinate:NADP+ 3-oxidoreductase, encoded by WP_000383457.1.
- NAD+ + Quinate <-> 3-Dehydroquinate + H+ + NADH in the cytosol. Quinate:NAD+ 5-oxidoreductase, encoded by WP_000383457.1.
- ATP + CoA + phenylacetate -> AMP + phenylacetyl-CoA(4-) + Diphosphate in the cytosol. Phenylacetate Coenzyme A Ligase (EC 6.2.1.30), no gene assigned.
- H2O + O2 + phenylacetyl-CoA(4-) -> cis-dihydrodiol derivative of phenylacetyl-CoA in the cytosol. predicted multicomponent oxygenase/reductase subunit for phenylacetic acid degradation (EC 1.14.13.149), no gene assigned.
- CoA + cis-dihydrodiol derivative of phenylacetyl-CoA + H2O -> Acetyl-CoA + 3-hydroxyadipyl-CoA in the cytosol. Beta-ketoadipyl-CoA thiolase (EC 2.3.1.16), no gene assigned.
- H+ + L-phenylalanine -> CO2 + 2-phenylethanamine in the cytosol. L-Phenylalanine Carboxy-Lyase (EC 4.1.1.28, 4.1.1.53), encoded by WP_001005579.1 or LF82_RS20875.